Glutamate metabolism in Lactococcus garvieae DCC43
Subsystem of AGORA2 Lactococcus garvieae DCC43, a genome-scale metabolic model of Lactococcus garvieae DCC43, version 2.01. It holds 4 reactions and 4 genes.
Reactions are grouped by the subsystem they have in other AGORA2 strains.

1. glutamate racemase (GLUR), EC 5.1.1.3
   D-Glutamate <=> L-glutamate  (cytoplasm)
   Genes: 1231377.3.2083.peg
   MetaNetX MNXR31606

2. ATP:L-glutamate 1-phosphotransferase (G1PT)
   ATP + L-glutamate + proton <=> ADP + L-Glutamyl 1-phosphate  (cytoplasm)
   Genes: C426_RS10845 or WP_003136850.1

3. Glutamine Synthetase (GLNS), EC 6.3.1.2
   ATP + L-glutamate + Ammonium => ADP + L-glutamine + proton + hydrogenphosphate  (cytoplasm)
   Genes: 1231377.3.1645_18.peg
   Rhea 16172; KEGG R00253; MetaNetX MNXR100024

4. 1-pyrroline-5-carboxylate dehydrogenase (P5CD), EC 1.5.1.12
   1-Pyrroline-5-carboxylate + 2 Water + Nicotinamide adenine dinucleotide => L-glutamate + proton + Nicotinamide adenine dinucleotide - reduced  (cytoplasm)
   MetaNetX MNXR69619

Genes: C426_RS10845, WP_003136850.1, 1231377.3.1645_18.peg, 1231377.3.2083.peg